One subsystem of 53436.3 (emmamglass/PATHGENN), a genome-scale metabolic model of Treponema pallidum subsp. endemicum: 3 reactions and 3 genes.
The model file names no subsystems; reactions are grouped by the subsystem or pathway that their identifiers have in BiGG, VMH, KEGG or MetaCyc, so a group may be only a fragment of its pathway.
Gene identifiers with a prefix, such as tpa:TP_0888, appear to be sequence matches in KEGG and can belong to other species.

- Riboflavin + ATP ⇌ ADP + FMN in the cytosol. ATP:riboflavin 5'-phosphotransferase (EC 2.7.1.26), encoded by tpa:TP_0888 or sbr:SY1_23010.
- ATP + FMN → PPi + FAD in the cytosol. ATP:FMN adenylyltransferase (EC 2.7.7.2), encoded by tpa:TP_0888 or sbr:SY1_23010.
- 5-Amino-6--5-phosphoribitylaminouracil + H2O → 4--1-D-Ribitylamino-5-aminouracil + Phosphate in the cytosol. 5-amino-6-(5-phosphoribitylamino)uracil phosphatase (EC 3.1.3.-, 3.1.3.104), encoded by bao:BAMF_3424.

Subsystem: Riboflavin metabolism